# Cardiolipin Biosynthesis CL(16:0/i-21:0/22:0/24:0) (SMP0209205)

Organism: Homo sapiens
Category: Metabolite Pathway / Metabolic

## Description
Cardiolipin (CL) is an important component of the inner mitochondrial membrane where it constitutes about 20% of the total lipid composition. It is essential for the optimal function of numerous enzymes that are involved in mitochondrial energy metabolism (Wikipedia). Cardiolipin biosynthesis occurs mainly in the mitochondria, but there also exists an alternative synthesis route for CDP-diacylglycerol that takes place in the endoplasmic reticulum. This second route may supplement this pathway. All membrane-localized enzymes are coloured dark green in the image. First, dihydroxyacetone phosphate (or glycerone phosphate) from glycolysis is used by the cytosolic enzyme glycerol-3-phosphate dehydrogenase [NAD(+)] to synthesize sn-glycerol 3-phosphate. Second, the mitochondrial outer membrane enzyme glycerol-3-phosphate acyltransferase esterifies an acyl-group to the sn-1 position of sn-glycerol 3-phosphate to form 1-acyl-sn-glycerol 3-phosphate (lysophosphatidic acid or LPA). Third, the enzyme 1-acyl-sn-glycerol-3-phosphate acyltransferase converts LPA into phosphatidic acid (PA or 1,2-diacyl-sn-glycerol 3-phosphate) by esterifying an acyl-group to the sn-2 position of the glycerol backbone. PA is then transferred to the inner mitochondrial membrane to continue cardiolipin synthesis. Fourth, magnesium-dependent phosphatidate cytidylyltransferase catalyzes the conversion of PA into CDP-diacylglycerol. Fifth, CDP-diacylglycerol--glycerol-3-phosphate 3-phosphatidyltransferase synthesizes phosphatidylglycerophosphate (PGP). Sixth, phosphatidylglycerophosphatase and protein-tyrosine phosphatase dephosphorylates PGP to form phosphatidylglycerol (PG). Last, cardiolipin synthase catalyzes the synthesis of cardiolipin by transferring a phosphatidyl group from a second CDP-diacylglycerol to PG. It requires a divalent metal cation cofactor.

## Proteins
Glycerol-3-phosphate dehydrogenase [NAD(+)], cytoplasmic (GPD1, P21695); 1-Acyl-sn-glycerol-3-phosphate acyltransferase epsilon (AGPAT5, Q9NUQ2); Phosphatidate cytidylyltransferase 2 (CDS2, O95674); CDP-diacylglycerol--glycerol-3-phosphate 3-phosphatidyltransferase, mitochondrial (PGS1, Q32NB8); Phosphatidylglycerophosphatase and protein-tyrosine phosphatase 1 (PTPMT1, Q8WUK0); Cardiolipin synthase (CRLS1, Q9UJA2); Glycerol-3-phosphate acyltransferase

## Genes in the diagram
GPAM

## Metabolites
CDP-DG(22:0/24:0); Coenzyme A; Cytidine monophosphate; Cytidine triphosphate; Dihydroxyacetone phosphate; Glycerol 3-phosphate; Hydrogen Ion; Isoheneicosanoyl-CoA; LysoPA(16:0/0:0); NAD; NADH; PG(16:0/16:0); Phosphate; Pyrophosphate; Water

## Reactions among these elements
1. Dihydroxyacetone phosphate + NADH => Glycerol 3-phosphate + NAD; catalysed by Glycerol-3-phosphate dehydrogenase [NAD(+)], cytoplasmic (GPD1)

## References
PMID 16678169, PMID 21173190, PMID 22409430, PMID 18238778, PMID 16460752, PMID 24549054, PMID 7772607, PMID 14702039, PMID 17974005